Burkholderia.gladioli_7_model (LanCong07/maize): Valine, leucine and isoleucine degradation
Organism: Burkholderia gladioli
6 reactions and 1 gene.
The model file names no subsystems; reactions are grouped by the subsystem or pathway that their identifiers have in BiGG, VMH, KEGG or MetaCyc, so a group may be only a fragment of its pathway.

1. 2 Methylprop 2 enoyl CoA  2 Methylbut 2 enoyl CoA (ECOAH9ir), EC 4.2.1.17
   Trans-2-Methylbut-2-enoyl-CoA + H2O => (S)-3-Hydroxy-2-methylbutyryl-CoA  (cytosol)
   Rhea 31119, 31120; KEGG R04204; MetaNetX MNXR97894

2. 3 hydroxyacyl CoA dehydrogenase  2 Methylacetoacetyl CoA (HACD9), EC 1.1.1.178, 1.1.1.35
   (S)-3-Hydroxy-2-methylbutyryl-CoA + NAD+ <=> 2-Methyl-3-acetoacetyl-CoA + H+ + NADH  (cytosol)
   Rhea 13281, 13282; KEGG R04203; MetaNetX MNXR100550

3. 2-Methylacetyl-CoA thiolase (MACCOAT), EC 2.3.1.16, 2.3.1.9
   2-Methyl-3-acetoacetyl-CoA + CoA => Acetyl-CoA + Propanoyl-CoA  (cytosol)
   Rhea 30719, 30720; KEGG R00927; MetaNetX MNXR95195

4. Methylcrotonoyl-CoA carboxylase (MCCC), EC 6.4.1.4
   3-Methylbut-2-enoyl-CoA + ATP + Bicarbonate => 3-Methylglutaconyl-CoA + ADP + H+ + Phosphate  (cytosol)
   Genes: bin2_fa_25
   KEGG R04138; MetaNetX MNXR101411

5. Methylglutaconyl-CoA hydratase (MGCH), EC 4.2.1.18
   3-Methylglutaconyl-CoA + H2O <=> Hydroxymethylglutaryl CoA  (cytosol)
   MetaNetX MNXR101513

6. 2-oxoisovalerate dehydrogenase (acylating; 4-methyl-2-oxopentaoate) (OIVD1r), EC 1.2.1.25
   4-Methyl-2-oxopentanoate + CoA + NAD+ <=> CO2 + Isovaleryl-CoA + NADH  (cytosol)
   Rhea 25177, 25178; KEGG R01651; MetaNetX MNXR102172